Alanine, aspartate and glutamate metabolism in Sellimonas intestinalis == Drancourtella massiliensis (metagenomic species pangenome msp_0274)
Subsystem of Gut microbiome atlas model msp_0274, a genome-scale metabolic model of Sellimonas intestinalis == Drancourtella massiliensis (metagenomic species pangenome msp_0274). It holds 17 reactions.
The model file names no subsystems; reactions are grouped by the subsystem or pathway that their identifiers have in BiGG, VMH, KEGG or MetaCyc, so a group may be only a fragment of its pathway.

1. L-Glutamate:NAD+ oxidoreductase (deaminating) (rxn00182), EC 1.4.1.2, 1.4.1.3, 1.4.1.4
   NADH + NH3 + 2-Oxoglutarate + H+ -> H2O + NAD + L-Glutamate  (cytosol)

2. L-Glutamate:ammonia ligase (ADP-forming) (rxn00187), EC 6.3.1.2
   ATP + NH3 + L-Glutamate -> ADP + Phosphate + L-Glutamine + H+  (cytosol)

3. L-Glutamate:NADP+ oxidoreductase (transaminating) (rxn00085), EC 1.4.1.13
   NADPH + 2-Oxoglutarate + L-Glutamine + H+ -> NADP + 2 L-Glutamate  (cytosol)

4. L-Aspartate:2-oxoglutarate aminotransferase (rxn00260), EC 2.6.1.1
   2-Oxoglutarate + L-Aspartate <-> L-Glutamate + Oxaloacetate  (cytosol)

5. L-1-Pyrroline-5-carboxylate:NAD+ oxidoreductase (rxn00503), EC 1.5.1.12
   NADH + L-Glutamate + H+ -> 2 H2O + NAD + 1-Pyrroline-5-carboxylate  (cytosol)

6. L-1-Pyrroline-5-carboxylate:NAD+ oxidoreductase (rxn00504), EC 1.5.1.12
   NADPH + L-Glutamate + H+ -> 2 H2O + NADP + 1-Pyrroline-5-carboxylate  (cytosol)

7. L-Glutamine amidohydrolase (rxn00189), EC 3.5.1.2, 3.5.1.38, 6.3.5.5
   H2O + L-Glutamine -> NH3 + L-Glutamate  (cytosol)

8. L-aspartate:L-glutamine amido-ligase (AMP-forming) (rxn00416), EC 6.3.5.4
   H2O + ATP + L-Aspartate + L-Glutamine -> PPi + AMP + L-Glutamate + L-Asparagine  (cytosol)

9. L-Asparagine amidohydrolase (rxn00342), EC 3.5.1.1, 3.5.1.38
   H2O + L-Asparagine -> NH3 + L-Aspartate  (cytosol)

10. L-Aspartic acid:oxygen oxidoreductase (deaminating) (rxn00262), EC 1.4.3.2, 1.4.3.16
   H2O + O2 + L-Aspartate -> NH3 + H2O2 + Oxaloacetate  (cytosol)

11. L-Aspartate:ammonia ligase (AMP-forming) (rxn00340), EC 6.3.1.1
   ATP + NH3 + L-Aspartate -> PPi + AMP + L-Asparagine  (cytosol)

12. L-Aspartate racemase (rxn00348), EC 5.1.1.13
   L-Aspartate <-> D-Aspartate  (cytosol)

13. L-Citrulline:L-aspartate ligase (AMP-forming) (rxn01434), EC 6.3.4.5
   ATP + L-Aspartate + Citrulline <-> PPi + AMP + L-Argininosuccinate  (cytosol)

14. N-(L-Argininosuccinate) arginie-lyase (rxn00802), EC 4.3.2.1
   L-Argininosuccinate -> L-Arginine + Fumarate  (cytosol)

15. L-Glutamine:D-fructose-6-phosphate aminotransferase (hexose (rxn00555), EC 2.6.1.16
   L-Glutamine + D-fructose-6-phosphate -> L-Glutamate + D-Glucosamine phosphate  (cytosol)

16. L-Glutamate:NADP+ oxidoreductase (deaminating) (rxn00184), EC 1.4.1.3, 1.4.1.4
   NADPH + NH3 + 2-Oxoglutarate + H+ -> H2O + NADP + L-Glutamate  (cytosol)

17. L-Alanine:NAD+ oxidoreductase (deaminating) (rxn00278), EC 1.4.1.1
   NADH + NH3 + Pyruvate + H+ -> H2O + NAD + L-Alanine  (cytosol)